One subsystem of AGORA2 Enterococcus faecium EnGen0314, a genome-scale metabolic model of Enterococcus faecium EnGen0314, version 2.01: 4 reactions and 7 genes.

1. Adenine Phosphoribosyltransferase, EC 2.4.2.7, 2.4.2.8
   Adenine + 5-Phospho-alpha-D-ribose 1-diphosphate -> AMP + Diphosphate  (cytosol)
   Genes: UKE_RS13705 or E6A31_RS06125 [WP_002295813.1]
   Rhea 16612; KEGG R00190; MetaNetX MNXR95482

2. Guanine Phosphoribosyltransferase, EC 2.4.2.22, 2.4.2.7, 2.4.2.8
   Guanine + 5-Phospho-alpha-D-ribose 1-diphosphate -> GMP + Diphosphate  (cytosol)
   Genes: UKE_RS09715
   Rhea 25427; KEGG R01229; MetaNetX MNXR100409

3. Hypoxanthine Phosphoribosyltransferase (Hypoxanthine), EC 2.4.2.8
   Hypoxanthine + 5-Phospho-alpha-D-ribose 1-diphosphate -> IMP + Diphosphate  (cytosol)
   Genes: UKE_RS09715
   Rhea 17976; KEGG R01132; MetaNetX MNXR100752

4. uracil phosphoribosyltransferase, EC 2.4.2.9
   5-Phospho-alpha-D-ribose 1-diphosphate + uracil -> Diphosphate + UMP  (cytosol)
   Genes: UKE_RS13505 and (WP_002294855.1 or UKE_RS13505 or upp [WP_002294095.1] or UKE_RS18065)
   KEGG R00966; MetaNetX MNXR105142

Genes: UKE_RS13705, E6A31_RS06125, UKE_RS09715, UKE_RS13505, WP_002294855.1, upp, UKE_RS18065

Subsystem: Nucleotide salvage pathway